L-arginine biosynthesis II (acetyl cycle) in Alistipes sp. HGB5
Subsystem of Generated by homology with MetaCyc database (JunGeng/Microbiota-D3), a genome-scale metabolic model of Alistipes sp. HGB5. It holds 4 reactions and 5 genes.

- ATP + L-aspartate + L-citrulline → AMP + L-arginino-succinate + diphosphate + H+ in the system. arginosuccinate synthetase;argininosuccinate synthase (EC 6.3.4.5), encoded by WP_009597660.1.
- L-arginino-succinate ⇌ L-arginine + fumarate in the system. argininosuccinate lyase;argininosuccinase (EC 4.3.2.1), encoded by WP_009597661.1.
- N-acetyl-L-glutamate + ATP ⇌ ADP + N-acetylglutamyl-phosphate in the system. acetylglutamate kinase (EC 2.7.2.8), encoded by WP_009597684.1.
- 2 ATP + L-glutamine + hydrogencarbonate + H2O → 2 ADP + carbamoyl phosphate + L-glutamate + 2 H+ + phosphate in the system. carbamoyl phosphate synthase;carbamoyl-phosphate synthetase;carbamoyl phosphate synthetase;glutamine-dependent carbamoyl-phosphate synthase;carbamoyl-phosphate synthase (glutamine-hydrolysing) (EC 6.3.5.5), encoded by WP_009597371.1 or WP_014775914.1.